Path2Models BMID000000140360: D-Glutamine and D-glutamate metabolism
Organism: Rickettsia canadensis str. CA410
5 reactions and 5 genes.
The model assigns no subsystems; reactions are grouped by the KEGG pathway of their KEGG reaction, so a group may be only a fragment of its pathway. Arrows are two-way because the pipeline did not curate directions.

1. UDP-N-acetylmuramoyl-L-alanine:D-glutamate ligase(ADP-forming) (MNXR5205_i), EC 6.3.2.9
   H(+) + ADP + phosphate + UDP-N-acetylmuramoyl-L-alanyl-D-glutamate(4-) <-> UDP-N-acetylmuramoyl-L-alaninate(3-) + ATP + D-glutamate  (intracellular)
   Genes: RCA_03020
   KEGG R02783

2. UDP-N-acetylmuramate:L-alanine ligase (ADP-forming) (MNXR55986_i), EC 6.3.2.8
   H(+) + UDP-N-acetylmuramoyl-L-alaninate(3-) + ADP + phosphate <-> ATP + L-alanine zwitterion + UDP-N-acetyl-alpha-D-muramate  (intracellular)
   Genes: RCA_01345
   KEGG R03193

3. L-Glutamine amidohydrolase (MNXR32746_i), EC 1.4.1.13, 1.4.7.1, 3.5.1.2, 3.5.1.38, 4.3.3.6, 6.3.5.4, 6.3.5.5
   H2O + L-glutamine zwitterion <-> NH4(+) + L-glutamate  (intracellular)
   Genes: RCA_02625
   KEGG R00256

4. L-glutamate:NAD+ oxidoreductase (deaminating) (MNXR32818_i), EC 1.4.1.2, 1.4.1.3, 1.4.1.4
   H2O + NAD(+) + L-glutamate <-> H(+) + NADH(2-) + NH4(+) + 2-oxoglutarate  (intracellular)
   Genes: RCA_04495 or RCA_00420
   KEGG R00243

5. L-Glutamate:NADP+ oxidoreductase (deaminating) (MNXR33333_i), EC 1.4.1.13, 1.4.1.2, 1.4.1.3, 1.4.1.4
   H2O + NADP(+) + L-glutamate <-> H(+) + NH4(+) + 2-oxoglutarate + NADPH  (intracellular)
   Genes: RCA_00420 or RCA_04495
   KEGG R00248

Genes: RCA_04495, RCA_00420, RCA_01345, RCA_03020, RCA_02625